One subsystem of EMBL GEMs Treponema medium ATCC 700293, a genome-scale metabolic model of Treponema medium ATCC 700293: 69 reactions and 43 genes.
The model file names no subsystems; reactions are grouped by the subsystem or pathway that their identifiers have in BiGG, VMH, KEGG or MetaCyc, so a group may be only a fragment of its pathway.

reaction | equation | compartment | EC | gene rule | PMID
Acyl-carrier protein synthase | Apoprotein + CoA -> Acyl carrier protein + H+ + Adenosine 3',5'-bisphosphate | cytosol | 2.7.8.7 | WP_016523760.1 | -
4-amino-4-deoxychorismate synthase | Chorismate + L-Glutamine -> 4-amino-4-deoxychorismate + L-Glutamate | cytosol | 2.6.1.85 | - | -
4-aminobenzoate synthase | 4-amino-4-deoxychorismate -> 4-Aminobenzoate + H+ + Pyruvate | cytosol | 4.1.3.38 | WP_040859718.1 | -
Dihydropteroate synthase | 4-Aminobenzoate + 6-hydroxymethyl-dihydropterin pyrophosphate -> Dihydropteroate + Diphosphate | cytosol | 2.5.1.15 | WP_016523757.1 | -
Dihydrofolate synthase | ATP + Dihydropteroate + L-Glutamate -> ADP + 7,8-Dihydrofolate + H+ + Phosphate | cytosol | 6.3.2.17 | WP_016524204.1 | -
Dihydrofolate reductase | 7,8-Dihydrofolate + H+ + NADPH <-> NADP+ + 5,6,7,8-Tetrahydrofolate | cytosol | 1.5.1.3 | - | -
1-deoxy-D-xylulose 5-phosphate synthase | Glyceraldehyde 3-phosphate + H+ + Pyruvate -> CO2 + 1-deoxy-D-xylulose 5-phosphate | cytosol | 2.2.1.7 | WP_016522216.1 | -
1-deoxy-D-xylulose reductoisomerase | 1-deoxy-D-xylulose 5-phosphate + H+ + NADPH -> 2-C-methyl-D-erythritol 4-phosphate + NADP+ | cytosol | 1.1.1.267 | WP_016523827.1 | -
2-C-methyl-D-erythritol 4-phosphate cytidylyltransferase | 2-C-methyl-D-erythritol 4-phosphate + CTP + H+ -> 4-(cytidine 5'-diphospho)-2-C-methyl-D-erythritol + Diphosphate | cytosol | 2.7.7.60 | WP_016522420.1 | -
4-(cytidine 5'-diphospho)-2-C-methyl-D-erythritol kinase | 4-(cytidine 5'-diphospho)-2-C-methyl-D-erythritol + ATP -> 2-phospho-4-(cytidine 5'-diphospho)-2-C-methyl-D-erythritol + ADP + H+ | cytosol | 2.7.1.148 | WP_016523358.1 | -
2-C-methyl-D-erythritol 2,4-cyclodiphosphate synthase | 2-phospho-4-(cytidine 5'-diphospho)-2-C-methyl-D-erythritol -> 2-C-methyl-D-erythritol 2,4-cyclodiphosphate + CMP | cytosol | 4.6.1.12 | WP_016522421.1 | -
2C-methyl-D-erythritol 2,4 cyclodiphosphate dehydratase | 2-C-methyl-D-erythritol 2,4-cyclodiphosphate + NADH -> 1-hydroxy-2-methyl-2-(E)-butenyl 4-diphosphate + H2O + NAD+ | cytosol | - | WP_016523438.1 | -
1-hydroxy-2-methyl-2-(E)-butenyl 4-diphosphate reductase (dmpp) | H+ + 1-hydroxy-2-methyl-2-(E)-butenyl 4-diphosphate + NADH -> Dimethylallyl diphosphate + H2O + NAD+ | cytosol | 1.17.1.2 | WP_016523863.1 or WP_016670464.1 | -
Dimethylallyltranstransferase | Dimethylallyl diphosphate + Isopentenyl diphosphate -> Geranyl diphosphate + Diphosphate | cytosol | 2.5.1.1 | WP_016523654.1 | -
Geranyltranstransferase | Geranyl diphosphate + Isopentenyl diphosphate -> Farnesyl diphosphate + Diphosphate | cytosol | 2.5.1.10 | WP_016523654.1 | -
Octaprenyl pyrophosphate synthase | Farnesyl diphosphate + 5 Isopentenyl diphosphate -> All-trans-Octaprenyl diphosphate + 5 Diphosphate | cytosol | 2.5.1.90 | WP_016523654.1 | -
1,4-dihydroxy-2-naphthoate octaprenyltransferase | 1,4-Dihydroxy-2-naphthoate + All-trans-Octaprenyl diphosphate -> 2-Demethylmenaquinone 8 + CO2 + H+ + Diphosphate | cytosol | - | - | -
Undecaprenyl diphosphate synthase | Farnesyl diphosphate + 8 Isopentenyl diphosphate -> 8 Diphosphate + Undecaprenyl diphosphate | cytosol | 2.5.1, 2.5.1.31, 2.5.1. | WP_016523825.1 | -
1-hydroxy-2-methyl-2-(E)-butenyl 4-diphosphate reductase (ipdp) | H+ + 1-hydroxy-2-methyl-2-(E)-butenyl 4-diphosphate + NADH -> H2O + Isopentenyl diphosphate + NAD+ | cytosol | 1.17.1.2 | WP_016523863.1 or WP_016670464.1 | -
2C-methyl-D-erythritol 2,4 cyclodiphosphate dehydratase | 2-C-methyl-D-erythritol 2,4-cyclodiphosphate + 2 Flavodoxin reduced + H+ -> 2 Flavodoxin semi oxidized + 1-hydroxy-2-methyl-2-(E)-butenyl 4-diphosphate + H2O | cytosol | - | WP_016522178.1 and WP_016523438.1 | -
Pyridoxine 5'-phosphate synthase | 1-deoxy-D-xylulose 5-phosphate + NAD+ + O-Phospho-4-hydroxy-L-threonine -> CO2 + H+ + 2 H2O + NADH + Pyridoxine 5'-phosphate + Phosphate | cytosol | - | - | -
Pyridoxine 5'-phosphate oxidase | O2 + Pyridoxine 5'-phosphate -> Hydrogen peroxide + Pyridoxal 5'-phosphate | cytosol | 1.4.3.5 | WP_016522808.1 | -
D-alanine transaminase | D-Alanine + Pyridoxal 5'-phosphate -> Pyridoxamine 5'-phosphate + Pyruvate | cytosol | - | WP_016523875.1 | -
Pyridoxamine 5'-phosphate oxidase | H2O + O2 + Pyridoxamine 5'-phosphate -> Hydrogen peroxide + Ammonium + Pyridoxal 5'-phosphate | cytosol | 1.4.3.5 | WP_016522808.1 | -
Alanine transaminase | L-Alanine + Pyridoxal 5'-phosphate -> Pyridoxamine 5'-phosphate + Pyruvate | cytosol | - | WP_016523875.1 | -
O-Phospho-4-hydroxy-L-threonine:2-oxoglutarate aminotransferase | L-Glutamate + 2-Oxo-3-hydroxy-4-phosphobutanoate <-> 2-Oxoglutarate + O-Phospho-4-hydroxy-L-threonine | cytosol | 2.6.1.52 | - | -
4-Hydroxy-L-threonine synthase | H2O + O-Phospho-4-hydroxy-L-threonine -> 4-Hydroxy-L-threonine + Phosphate | cytosol | 4.2.3.1 | WP_016522791.1 | -
4-Hydroxy-L-threonine kinase | 4-Hydroxy-L-threonine + ATP -> ADP + H+ + O-Phospho-4-hydroxy-L-threonine | cytosol | 2.7.1 | - | -
S-adenosylmethione:2-demthylmenaquinole methyltransferase (menaquinone 8) | 2-Demethylmenaquinol 8 + S-Adenosyl-L-methionine -> S-Adenosyl-L-homocysteine + H+ + Menaquinol 8 | cytosol | 2.1.1.163 | WP_006188063.1 | -
Cyclic pyranopterin monophosphate synthase | GTP + H2O -> Cyclic pyranopterin monophosphate + Diphosphate | cytosol | 4.1.99.18 | WP_016524276.1 and WP_016524277.1 | -
Molybdopterin synthase | Cyclic pyranopterin monophosphate + Cu2+ + 2 MoaD Protein with thiocarboxylate -> 5 H+ + 2 MoaD Protein with carboxylate + Molybdopterin | cytosol | - | - | -
Molybdopterin synthase sulfurylase | ATP + H+ + MoaD Protein with carboxylate -> MoaD Protein with bound AMP + Diphosphate | cytosol | - | WP_084762286.1 | -
MoaD sulfuration (nadh, assumed) | IscS with bound sulfur + MoaD Protein with bound AMP + NADH -> AMP + IscS sulfur acceptor protein + MoaD Protein with thiocarboxylate + NAD+ | cytosol | - | - | -
ISC Cysteine desulfuration | L-Cysteine + IscS sulfur acceptor protein -> L-Alanine + IscS with bound sulfur | cytosol | - | WP_016523864.1 | -
Molybdopterin adenylyltransferase | ATP + H+ + Molybdopterin -> Adenylated molybdopterin + Diphosphate | cytosol | 2.7.7.75 | WP_016522602.1 | -
Molybdenum cofactor synthase | 2 H+ + Molybdate + Adenylated molybdopterin -> AMP + Cu2+ + H2O + Molybdenum cofactor | cytosol | - | - | -
Molybdopterin guanine dinucleotide synthase | GTP + H+ + Molybdenum cofactor -> Molybdopterin guanine dinucleotide + Diphosphate | cytosol | - | - | -
Erythrose 4-phosphate dehydrogenase | D-Erythrose 4-phosphate + H2O + NAD+ <-> 4-Phospho-D-erythronate + 2 H+ + NADH | cytosol | 1.2.1.72 | WP_016523140.1 | -
Erythronate 4-phosphate (4per) dehydrogenase | 4-Phospho-D-erythronate + NAD+ <-> H+ + NADH + 2-Oxo-3-hydroxy-4-phosphobutanoate | cytosol | 1.1.1.290 | - | -
GDP diphosphokinase | ATP + GDP -> AMP + H+ + Guanosine 3',5'-bis(diphosphate) | cytosol | 2.7.6.5 | WP_016523842.1 | -
Guanosine-3',5'-bis(diphosphate) 3'-diphosphatase | H2O + Guanosine 3',5'-bis(diphosphate) -> GDP + Diphosphate | cytosol | 3.1.7.2 | WP_016523755.1 | -
Glutathione oxidoreductase | Oxidized glutathione + H+ + NADPH <-> 2 Reduced glutathione + NADP+ | cytosol | 1.8.1.7 | - | -
Glutathione hydralase (periplasmic) | Reduced glutathione + H2O -> Cys-Gly + L-Glutamate | periplasm | 3.4.19, 3.4.19.13 | WP_016523914.1 | -
GTP cyclohydrolase I | GTP + H2O -> 2-Amino-4-hydroxy-6-(erythro-1,2,3-trihydroxypropyl)dihydropteridine triphosphate + Formate + H+ | cytosol | 3.5.4.16 | - | -
Dihydroneopterin triphosphate pyrophosphatase | 2-Amino-4-hydroxy-6-(erythro-1,2,3-trihydroxypropyl)dihydropteridine triphosphate + H2O -> Dihydroneopterin monophosphate + H+ + Diphosphate | cytosol | 3.6.1.67 | WP_016522099.1 | -
Dihydroneopterin monophosphate dephosphorylase | Dihydroneopterin monophosphate + H2O -> Dihydroneopterin + Phosphate | cytosol | 3.6.1.- | WP_016522099.1 | -
Dihydroneopterin aldolase reversible | Dihydroneopterin <-> 6-hydroxymethyl dihydropterin + Glycolaldehyde | cytosol | 4.1.2.25 | - | -
6-hydroxymethyl-dihydropterin pyrophosphokinase | 6-hydroxymethyl dihydropterin + ATP -> 6-hydroxymethyl-dihydropterin pyrophosphate + AMP + H+ | cytosol | 2.7.6.3 | WP_040859140.1 | -
GTP diphosphokinase | ATP + GTP -> AMP + Guanosine 3'-diphosphate 5'-triphosphate + H+ | cytosol | 2.7.6.5 | WP_016523842.1 or WP_016524094.1 | -
Guanosine 3'-diphosphate 5'-triphosphate 3'-diphosphatase | Guanosine 3'-diphosphate 5'-triphosphate + H2O -> GTP + Diphosphate | cytosol | 3.1.7.2 | WP_016523755.1 | -
Hydroxyethylthiazole kinase | 4-Methyl-5-(2-hydroxyethyl)-thiazole + ATP -> 4-Methyl-5-(2-phosphoethyl)-thiazole + ADP + H+ | cytosol | 2.7.1.50 | - | -
Thiamine-phosphate diphosphorylase | 2-Methyl-4-amino-5-hydroxymethylpyrimidine diphosphate + 4-Methyl-5-(2-phosphoethyl)-thiazole + H+ -> Diphosphate + Thiamin monophosphate | cytosol | 2.5.1.3 | - | -
Thiamine-phosphate kinase | ATP + Thiamin monophosphate -> ADP + Thiamine diphosphate | cytosol | 2.7.4.16 | - | -
Hydroxymethylpyrimidine kinase (ATP) | 4-Amino-5-hydroxymethyl-2-methylpyrimidine + ATP -> 4-Amino-2-methyl-5-phosphomethylpyrimidine + ADP + H+ | cytosol | 2.7.1.49 | WP_016522524.1 | -
Phosphomethylpyrimidine kinase | 4-Amino-2-methyl-5-phosphomethylpyrimidine + ATP -> 2-Methyl-4-amino-5-hydroxymethylpyrimidine diphosphate + ADP | cytosol | 2.7.4.7 | WP_016522524.1 | -
2-Methyl-4-amino-5-hydroxymethylpyrimidine diphosphatase | 2-Methyl-4-amino-5-hydroxymethylpyrimidine diphosphate + H2O -> 4-Amino-2-methyl-5-phosphomethylpyrimidine + H+ + Phosphate | cytosol | - | WP_016523629.1 | -
NAD diphosphatase | H2O + NAD+ -> AMP + 2 H+ + NMN | cytosol | 3.6.1.9 | WP_016523194.1 or WP_040859110.1 | -
Nicotinamide-nucleotide adenylyltransferase | ATP + H+ + NMN -> NAD+ + Diphosphate | cytosol | 2.7.7.18 | WP_016522142.1 | -
NAD kinase | ATP + NAD+ -> ADP + H+ + NADP+ | cytosol | 2.7.1.23 | WP_016523814.1 | -
NAD synthase (nh3) | ATP + Deamino-NAD+ + Ammonium -> AMP + H+ + NAD+ + Diphosphate | cytosol | 6.3.1.5 | WP_016523440.1 | -
Nicotinamidase | H2O + Nicotinamide -> Nicotinate + Ammonium | cytosol | 3.5.1.19 | WP_016523195.1 | -
Nicotinic acid mononucleotide pyrophosphorylase | ATP + H2O + Nicotinate + 5-Phospho-alpha-D-ribose 1-diphosphate -> ADP + Nicotinate D-ribonucleotide + Phosphate + Diphosphate | cytosol | 6.3.4.21 | WP_016522315.1 | -
Naphthoate synthase | O-Succinylbenzoyl-CoA -> CoA + 1,4-Dihydroxy-2-naphthoate | cytosol | 4.1.3.36 | - | -
Pantetheine-phosphate adenylyltransferase | ATP + H+ + Pantetheine 4'-phosphate -> Dephospho-CoA + Diphosphate | cytosol | 2.7.7.3 | WP_016522847.1 | -
Dephospho-CoA kinase | ATP + Dephospho-CoA -> ADP + CoA + H+ | cytosol | 2.7.1.24 | WP_016522853.1 | -
Pyridoxine kinase | ATP + Pyridoxine -> ADP + H+ + Pyridoxine 5'-phosphate | cytosol | 2.7.1.35 | - | -
Riboflavin kinase | ATP + Riboflavin -> ADP + FMN + H+ | cytosol | 2.7.1.26 | WP_016522132.1 | -
FMN adenylyltransferase | ATP + FMN + H+ -> FAD + Diphosphate | cytosol | 2.7.7.2 | WP_016522132.1 | -
Thiamine kinase | ATP + Thiamin -> ADP + H+ + Thiamin monophosphate | cytosol | 2.7.1.89 | - | -

Subsystem: Cofactor and Prosthetic Group Biosynthesis